EMBL GEMs Selenomonas sputigena ATCC 35185: Alanine and Aspartate Metabolism
Organism: Selenomonas sputigena ATCC 35185
7 reactions and 6 genes.
The model file names no subsystems; reactions are grouped by the subsystem or pathway that their identifiers have in BiGG, VMH, KEGG or MetaCyc, so a group may be only a fragment of its pathway.

- L-Alanine <=> D-Alanine in the cytosol. Alanine racemase (EC 5.1.1.1), encoded by WP_013741066.1.
- 2-Oxoglutarate + L-Alanine <=> L-Glutamate + Pyruvate in the cytosol. L-alanine transaminase (EC 2.6.1.2), encoded by WP_006191462.1.
- 2-Oxoglutarate + L-Aspartate <=> L-Glutamate + Oxaloacetate in the cytosol. Aspartate transaminase (EC 2.6.1.1), encoded by WP_006191414.1 or WP_013740612.1.
- L-Asparagine + H2O => L-Aspartate + Ammonium in the periplasm. L-asparaginase (EC 3.5.1.38), encoded by WP_006194021.1.
- L-Asparagine + H2O => L-Aspartate + Ammonium in the cytosol. L-asparaginase (EC 3.5.1.38), encoded by WP_006194021.1.
- L-Aspartate + ATP + Ammonium => AMP + L-Asparagine + H+ + Diphosphate in the cytosol. Asparagine synthetase (EC 6.3.1.1), encoded by WP_006194021.1.
- L-Aspartate => Fumarate + Ammonium in the cytosol. L-aspartase (EC 4.3.1.1), encoded by WP_006192889.1.

Genes: WP_013741066.1, WP_006191462.1, WP_006194021.1, WP_006192889.1, WP_006191414.1, WP_013740612.1